46679.0 (lanl/friendlyNets): Lipopolysaccharide biosynthesis
Organism: Pseudomonas mucidolens
18 reactions and 17 genes.
The model file names no subsystems; reactions are grouped by the subsystem or pathway that their identifiers have in BiGG, VMH, KEGG or MetaCyc, so a group may be only a fragment of its pathway.

1. phosphoenolpyruvate:D-arabinose-5-phosphate C-(1-carboxyvinyl)transferase (phosphate-hydrolysing, 2-carboxy-2-oxoethyl-forming), EC 2.5.1.55, 4.1.2.16
   H2O + Phosphoenolpyruvate + D-Arabinose5-phosphate -> 3-Deoxy-D-manno-octulosonate8-phosphate + Phosphate  (cytosol)
   Genes: SDV02933.1

2. 3-Deoxy-D-manno-octulosonate-8-phosphate 8-phosphohydrolase, EC 3.1.3.45
   H2O + 3-Deoxy-D-manno-octulosonate8-phosphate -> KDO + Phosphate  (cytosol)
   Genes: SDU82473.1

3. CTP:3-deoxy-D-manno-octulosonate cytidylyltransferase, EC 2.7.7.38
   CTP + KDO -> CMP-KDO + PPi + H+  (cytosol)
   Genes: SDV01419.1

4. CMP-3-deoxy-D-manno-oct-2-ulosonate:(KDO)-lipid IVA 3-deoxy-D-manno-oct-2-ulosonate transferase, EC 2.4.99.13
   KDO-lipid IV(A) + CMP-KDO <-> CMP + H+ + kdo2-lipid iva  (cytosol)
   Genes: SDV06504.1

5. Endotoxin Synthesis (lauroyl transferase), EC 2.3.1.-, 2.3.1.241
   kdo2-lipid iva + Dodecanoyl-ACP -> Lauroyl-KDO2-lipid IV(A) + ACP  (cytosol)
   Genes: SDU99907.1 or SDV08579.1

6. Endotoxin Synthesis (myristoyl transferase), EC 2.3.1.-
   Lauroyl-KDO2-lipid IV(A) + Myristoyl-ACP -> kdo2-lipid a + ACP  (cytosol)

7. CMP-3-deoxy-D-manno-oct-2-ulosonate:lipid IVA 3-deoxy-D-manno-oct-2-ulosonate transferase, EC 2.4.99.12
   CMP-KDO + Lipid IV(A) <-> CMP + H+ + KDO-lipid IV(A)  (cytosol)
   Genes: SDV06504.1

8. (R)-3-Hydroxytetradecanoly-[acyl-carrier-protein]:UDP-N-acetyl-glucosamine 3-O-(3-hydroxytetradecanoyl)transferase, EC 2.3.1.129
   UDP-N-acetylglucosamine + H+ + HMA -> UDP-3-O-(beta-hydroxymyristoyl)-N-acetylglucosamine + ACP  (cytosol)
   Genes: SDV06684.1 or SDV06687.1 or SDV01314.1 or SDV02984.1

9. UDP-3-O-[(3R)-3-hydroxymyristoyl]-N-acetylglucosamine amidohydrolase, EC 3.5.1.108
   UDP-3-O-(beta-hydroxymyristoyl)-N-acetylglucosamine + H2O <-> Acetate + UDP-3-O-(beta-hydroxymyristoyl)-D-glucosamine  (cytosol)
   Genes: SDU82968.1

10. (3R)-3-hydroxymyristoyl-[acyl-carrier protein]:UDP-3-O-[(3R)-3-hydroxymyristoyl]-alpha-D-glucosamine N-acetyltransferase, EC 2.3.1.191
   UDP-3-O-(beta-hydroxymyristoyl)-D-glucosamine + HMA -> UDP-2,3-bis(3-hydroxytetradecanoyl)glucosamine + ACP  (cytosol)
   Genes: SDV02995.1

11. UDP-2,3-bis(3-hydroxytetradecanoyl)glucosamine:2,3-bis-(3-hydroxytetradecanoyl)-alpha-D-glucosaminyl-1-phosphate 2,3-bis(3-hydroxytetradecanoyl)-glucosaminyltransferase, EC 2.4.1.182
   UDP-2,3-bis(3-hydroxytetradecanoyl)glucosamine + Lipid X <-> UDP + Lipid A disaccharide  (cytosol)
   Genes: SDV02977.1

12. ATP:2,3,2',3'-tetrakis(3-hydroxytetradecanoyl)-D-glucosaminyl-beta-D-1,6-glucosaminyl-alpha-phosphate 4-O'-phosphotransferase, EC 2.7.1.130
   Lipid A disaccharide + ATP -> Lipid IV(A) + ADP + H+  (cytosol)
   Genes: SDV01432.1

13. UDP-2,3-bis[(3R)-3-hydroxymyristoyl]-alpha-D-glucosamine 2,3-bis[(3R)-3-hydroxymyristoyl]-beta-D-glucosaminyl 1-phosphate phosphohydrolase, EC 3.6.1.54
   H2O + UDP-2,3-bis(3-hydroxytetradecanoyl)glucosamine -> 2 H+ + UMP + Lipid X  (cytosol)
   Genes: SDU90996.1

14. D-glycero-beta-D-manno-heptose-7-phosphate aldose-ketose-isomerase, EC 5.3.1.28
   Sedoheptulose7-phosphate -> D-Glycero-D-manno-heptose7-phosphate  (cytosol)

15. ATP:D-glycero-beta-D-manno-heptose 7-phosphate 1-phosphotransferase, EC 2.7.1.167
   D-Glycero-D-manno-heptose7-phosphate + ATP -> D-Glycero-D-manno-heptose1-7-bisphosphate + ADP + H+  (cytosol)
   Genes: SDV06531.1 or SDV06531.1

16. D-glycero-beta-D-manno-heptose 1,7-bisphosphate 7-phosphohydrolase, EC 3.1.3.82
   H2O + D-Glycero-D-manno-heptose1-7-bisphosphate -> D-Glycero-D-manno-heptose1-phosphate + Phosphate  (cytosol)
   Genes: SDV08594.1

17. ATP:D-glycero-beta-D-manno-heptose 1-phosphate adenylyltransferase, EC 2.7.7.70
   ATP + D-Glycero-D-manno-heptose1-phosphate -> ADP-D-glycero-D-manno-heptose + PPi  (cytosol)
   Genes: SDV06531.1 or SDV06531.1

18. ADP-D-glycero-D-manno-heptose 6-epimerase, EC 5.1.3.20
   ADP-D-glycero-D-manno-heptose -> ADP-L-glycero-D-manno-heptose  (cytosol)